bin1 (pavan-kumar-s/community_modelling): glycine betaine biosynthesis I (Gram-negative bacteria)
Organism: an organism or community that the file does not name
4 reactions and 17 genes.

1. Choline:(PQQ) 1-oxidoreductase, EC 1.1.99.1
   Choline + Pyrroloquinoline-quinone → Betaine aldehyde + PQQH2  (cytosol)
   Genes: NODE_3_358398_356737

2. p-cumic alcohol:NAD+ oxidoreductase, EC 1.2.1.8
   H2O + Betaine aldehyde + NAD → 2 H+ + NADH + BET  (cytosol)
   Genes: NODE_1_812523_814019 or NODE_1_898772_900193 or NODE_1_1200315_1198975 or NODE_1_904070_902670 or NODE_11_68682_67147 or NODE_18_38505_39989 or NODE_18_48292_49734 or NODE_2_403450_401999 or NODE_2_480556_482028 or NODE_2_64478_62970 or NODE_3_358398_356737 or NODE_3_359885_358416 or NODE_3_53840_52395 or NODE_3_333738_335219 or NODE_5_69304_67850 or NODE_5_43760_45109 or NODE_7_271530_272981

3. p-Cumic alcohol:NADP+ oxidoreductase, EC 1.2.1.8
   H2O + Betaine aldehyde + NADP ⇌ 2 H+ + NADPH + BET  (cytosol)
   Genes: NODE_1_812523_814019 or NODE_1_898772_900193 or NODE_1_1200315_1198975 or NODE_1_904070_902670 or NODE_11_68682_67147 or NODE_18_38505_39989 or NODE_18_48292_49734 or NODE_2_403450_401999 or NODE_2_480556_482028 or NODE_2_64478_62970 or NODE_3_358398_356737 or NODE_3_359885_358416 or NODE_3_53840_52395 or NODE_3_333738_335219 or NODE_5_69304_67850 or NODE_5_43760_45109 or NODE_7_271530_272981

4. Choline 1-oxidoreductase, EC 1.1.99.1
   H2O + Betaine aldehyde + Pyrroloquinoline-quinone → H+ + PQQH2 + BET  (cytosol)
   Genes: NODE_3_358398_356737